Generated by homology with MetaCyc database (JunGeng/Microbiota-D3): heterolactic fermentation
Organism: Bifidobacterium adolescentis ATCC 15703
15 reactions and 15 genes.

- (S)-lactate + NAD+ <=> NADH + H+ + pyruvate in the system. L-lactate dehydrogenase (EC 1.1.1.27), encoded by BAD_RS05920.
- NADH + H+ + pyruvate => (R)-lactate + NAD+ in the system. D-lactate dehydrogenase (EC 1.1.1.28), encoded by BAD_RS05165.
- 2-phospho-D-glycerate <=> 3-phospho-D-glycerate in the system. 2,3-bisphosphoglycerate-dependent phosphoglycerate mutase (EC 5.4.2.11), encoded by BAD_RS02010.
- ATP + 3-phospho-D-glycerate <=> ADP + 3-phospho-D-glyceroyl-phosphate in the system. phosphoglycerate kinase;3-phosphoglycerate kinase (EC 2.7.2.3), encoded by BAD_RS04470 or tpiA.
- D-glyceraldehyde 3-phosphate + NAD+ + phosphate <=> 3-phospho-D-glyceroyl-phosphate + NADH + H+ in the system. glyceraldehyde-3-phosphate dehydrogenase;NAD-dependent glyceraldehyde-3-phosphate dehydrogenase;NAD+-dependent glyceraldehyde-3-phosphate dehydrogenase;glyceraldehyde 3-phosphate dehydrogenase (EC 1.2.1.12), encoded by gap.
- ATP + D-Glucose => ADP + D-glucose-6-phosphate + H+ in the system. glucokinase;alpha-D-glucopyranose 6-kinase;ATP:D-glucose 6-phosphotransferase;hexokinase (EC 2.7.1.1, 2.7.1.2), encoded by BAD_RS05815.
- D-glucose-6-phosphate + NADP+ => 6-phospho D-glucono-1,5-lactone + NADPH + H+ in the system. glucose-6-phosphate dehydrogenase;glucose-6-phosphate 1-dehydrogenase;NADP+-dependent glucose-6-phosphate dehydrogenase (EC 1.1.1.49), encoded by WP_033500124.1.
- D-glucose-6-phosphate <=> beta-D-fructofuranose 6-phosphate in the system. phosphohexose isomerase;phosphoglucose isomerase;glucose-6-phosphate isomerase;Glucose-6-phosphate isomerase;glucose 6-phosphate isomerase (EC 5.3.1.9), encoded by pgi.
- ethanol + NAD+ <=> acetaldehyde + NADH + H+ in the system. alcohol dehydrogenase;ethanol dehydrogenase;NAD-dependent alcohol dehydrogenase;ethanol:NAD+ oxidoreductase (EC 1.1.1.1), encoded by adhE.
- acetaldehyde + CoA + NAD+ <=> acetyl-CoA + NADH + H+ in the system. acetaldehyde dehydrogenase (acylating);acetaldehyde dehydrogenase (acetylating);acylating aldehyde dehydrogenase (EC 1.2.1.10), encoded by adhE.
- acetyl-CoA + phosphate <=> acetyl phosphate + CoA in the system. phosphate acetyltransferase;phosphotransacetylase (EC 2.3.1.8), encoded by pta.
- 2-phospho-D-glycerate <=> phosphoenolpyruvate + H2O in the system. enolase;phosphoglycerate enolase;phosphopyruvate hydratase (EC 4.2.1.11), encoded by eno.
- ADP + phosphoenolpyruvate + H+ => ATP + pyruvate in the system. pyruvate kinase (EC 2.7.1.40), encoded by pyk.
- D-ribulose 5-phosphate <=> D-xylulose 5-phosphate in the system. ribulose-phosphate 3-epimerase;ribulose phosphate 3-epimerase;pentose-5-phosphate 3-epimerase (EC 5.1.3.1), encoded by rpe.
- phosphate + D-xylulose 5-phosphate => acetyl phosphate + D-glyceraldehyde 3-phosphate + H2O in the system. xylulose-5-phosphate phosphoketolase;D-xylulose-5-phosphate D-glyceraldehyde-3-phosphate-lyase (adding phosphate acetyl-phosphate-forming);D-xylulose 5-phosphate phosphoketolase (EC 4.1.2.9), encoded by BAD_RS03665.

Genes: BAD_RS05920, BAD_RS02010, BAD_RS05815, WP_033500124.1, gap, BAD_RS05165, adhE, eno, rpe, BAD_RS03665, BAD_RS04470, tpiA, pta, pgi, pyk